One subsystem of Lactobacillus curvatus strain FBA2 (Tjmoutinho/Lactobacillus), a genome-scale metabolic model of Latilactobacillus curvatus: 13 reactions and 16 genes.
The model file names no subsystems; reactions are grouped by the subsystem or pathway that their identifiers have in BiGG, VMH, KEGG or MetaCyc, so a group may be only a fragment of its pathway.

reaction | equation | compartment | EC | gene rule | PMID
CDP-3,6-dideoxy-D-glucose 2-epimerase | CDPparatose <-> CDPtyvelose | cytosol | 5.1.3.10 | 28038_._19_._peg_._1574 or 28038_._19_._peg_._1575 or 28038_._19_._peg_._1576 | -
N-Acetyl-D-glucosamine-6-phosphate amidohydrolase | H2O + N-Acetyl-D-glucosamine 6-phosphate <-> Acetate + D-Glucosamine phosphate | cytosol | 3.5.1.25 | 28038_._19_._peg_._1647 | -
D-glucosamine-6-phosphate aminohydrolase (ketol isomerizing) | H2O + D-Glucosamine phosphate -> NH3 + D-fructose-6-phosphate | cytosol | 3.5.99.6 | 28038_._19_._peg_._465 | -
D-Glucosamine 1-phosphate 1,6-phosphomutase | D-Glucosamine1-phosphate <-> D-Glucosamine phosphate | cytosol | 5.4.2.10 | 28038_._19_._peg_._1413 or 28038_._19_._peg_._566 | -
UDP-N-acetylmuramate:NADP+ oxidoreductase | NADP + UDP-MurNAc <-> NADPH + H+ + UDP-N-acetylglucosamine enolpyruvate | cytosol | 1.1.1.158, 1.3.1.98 | 28038_._19_._peg_._1394 | -
Phosphoenolpyruvate:UDP-N-acetyl-D-glucosamine 1-carboxyvinyl-transferase | UDP-N-acetylglucosamine + Phosphoenolpyruvate <-> Phosphate + UDP-N-acetylglucosamine enolpyruvate | cytosol | 2.5.1.7 | 28038_._19_._peg_._1173 or 28038_._19_._peg_._1685 | -
Acetyl-CoA:D-glucosamine-1-phosphate N-acetyltransferase | Acetyl-CoA + D-Glucosamine1-phosphate -> CoA + H+ + N-Acetyl-D-glucosamine1-phosphate | cytosol | 2.3.1.157 | 28038_._19_._peg_._1698 and 28038_._19_._peg_._1698 | -
UTP:N-acetyl-alpha-D-glucosamine-1-phosphate uridylyltransferase | UTP + N-Acetyl-D-glucosamine1-phosphate <-> PPi + UDP-N-acetylglucosamine | cytosol | 2.7.7.23 | 28038_._19_._peg_._1698 and 28038_._19_._peg_._1698 | -
UDP-N-acetyl-D-glucosamine 2-epimerase | H2O + UDP-N-acetylglucosamine -> UDP + N-Acetyl-D-mannosamine | cytosol | 3.2.1.183, 5.1.3.14 | 28038_._19_._peg_._1574 or 28038_._19_._peg_._1575 or 28038_._19_._peg_._1576 | -
ATP:N-acyl-D-mannosamine 6-phosphotransferase | ATP + N-Acetyl-D-mannosamine <-> ADP + H+ + N-Acetylmannosamine 6-phosphate | cytosol | 2.7.1.60 | 28038_._19_._peg_._147 | -
UDP-N-acetyl-D-glucosamine 4-epimerase | UDP-N-acetylglucosamine <-> UDP-N-acetyl-D-galactosamine | cytosol | 5.1.3.2, 5.1.3.7 | 28038_._19_._peg_._1325 or 28038_._19_._peg_._1562 or 28038_._19_._peg_._799 | -
UDP-N-acetyl-D-glucosamine 2-epimerase | UDP-N-acetylglucosamine <-> UDP-N-acetyl-D-mannosamine | cytosol | 5.1.3.14 | 28038_._19_._peg_._1574 or 28038_._19_._peg_._1575 or 28038_._19_._peg_._1576 | -
ATP:D-galacturonate 1-phosphotransferase | ATP + D-Galacturonate <-> ADP + H+ + D-Galacturonate 1-phosphate | cytosol | 2.7.1.44 | 28038_._19_._peg_._1426 | -

Subsystem: Amino sugar and nucleotide sugar metabolism